Cardiolipin Biosynthesis CL(20:5(5Z,8Z,11Z,14Z,17Z)/18:4(6Z,9Z,12Z,15Z)/18:1(9Z)/18:0) (SMP0326870)

Organism: Mus musculus
Category: Metabolite Pathway / Metabolic

Summary
Cardiolipin (CL) is an important component of the inner mitochondrial membrane where it constitutes about 20% of the total lipid composition. It is essential for the optimal function of numerous enzymes that are involved in mitochondrial energy metabolism (Wikipedia). Cardiolipin biosynthesis occurs mainly in the mitochondria, but there also exists an alternative synthesis route for CDP-diacylglycerol that takes place in the endoplasmic reticulum. This second route may supplement this pathway. All membrane-localized enzymes are coloured dark green in the image. First, dihydroxyacetone phosphate (or glycerone phosphate) from glycolysis is used by the cytosolic enzyme glycerol-3-phosphate dehydrogenase [NAD(+)] to synthesize sn-glycerol 3-phosphate. Second, the mitochondrial outer membrane enzyme glycerol-3-phosphate acyltransferase esterifies an acyl-group to the sn-1 position of sn-glycerol 3-phosphate to form 1-acyl-sn-glycerol 3-phosphate (lysophosphatidic acid or LPA). Third, the enzyme 1-acyl-sn-glycerol-3-phosphate acyltransferase converts LPA into phosphatidic acid (PA or 1,2-diacyl-sn-glycerol 3-phosphate) by esterifying an acyl-group to the sn-2 position of the glycerol backbone. PA is then transferred to the inner mitochondrial membrane to continue cardiolipin synthesis. Fourth, magnesium-dependent phosphatidate cytidylyltransferase catalyzes the conversion of PA into CDP-diacylglycerol. Fifth, CDP-diacylglycerol--glycerol-3-phosphate 3-phosphatidyltransferase synthesizes phosphatidylglycerophosphate (PGP). Sixth, phosphatidylglycerophosphatase and protein-tyrosine phosphatase dephosphorylates PGP to form phosphatidylglycerol (PG). Last, cardiolipin synthase catalyzes the synthesis of cardiolipin by transferring a phosphatidyl group from a second CDP-diacylglycerol to PG. It requires a divalent metal cation cofactor.

References
PMID 3027100, PMID 3755721, PMID 3015943, PMID 1721057, PMID 16682971, PMID 16141072